Butanoate metabolism - Bacillus sp. E25
KEGG pathway baez00650
Organism: Bacillus sp. E25 (Prokaryotes > Bacteria > Bacilli > Bacillus)
The steps and any description are KEGG's general ones. This genome's genes are matched to them by orthology.
Class: Metabolism > Carbohydrate metabolism

[GABA (gamma-Aminobutyrate) shunt (module M00027, partly present)]
Step 1: L-Glutamate => 4-Aminobutanoate. Reaction R00261. No gene is listed for this step.
Step 2: 4-Aminobutanoate <=> Succinate semialdehyde. 4-Aminobutanoate + 2-Oxoglutarate <=> Succinate semialdehyde + L-Glutamate (R01648, EC 2.6.1.19). Catalysed by 4-aminobutyrate aminotransferase / (S)-3-amino-2-methylpropionate transaminase / 5-aminovalerate transaminase: DPQ26_02110.
Step 3: Succinate semialdehyde => Succinate. Succinate semialdehyde + NAD+ + H2O <=> Succinate + NADH + H+ (R00713, EC 1.2.1.16). Catalysed by succinate-semialdehyde dehydrogenase / glutarate-semialdehyde dehydrogenase: DPQ26_02120. Alternatively: Succinate semialdehyde + NADP+ + H2O <=> Succinate + NADPH + H+ (R00714, EC 1.2.1.16, 1.2.1.79). Catalysed by succinate-semialdehyde dehydrogenase / glutarate-semialdehyde dehydrogenase: DPQ26_02120.

[Ketone body biosynthesis, acetyl-CoA => acetoacetate/3-hydroxybutyrate/acetone (module M00088, partly present)]
Step 1: Acetyl-CoA <=> Acetoacetyl-CoA. 2 Acetyl-CoA <=> CoA + Acetoacetyl-CoA (R00238, EC 2.3.1.9). Catalysed by acetyl-CoA C-acetyltransferase: DPQ26_20955, DPQ26_23020, DPQ26_29700.
Step 2: Acetoacetyl-CoA + Acetyl-CoA => (S)-3-Hydroxy-3-methylglutaryl-CoA. Reaction R01978. No gene is listed for this step.
Step 3: (S)-3-Hydroxy-3-methylglutaryl-CoA => Acetoacetate + Acetyl-CoA. (S)-3-Hydroxy-3-methylglutaryl-CoA <=> Acetyl-CoA + Acetoacetate (R01360, EC 4.1.3.4). Catalysed by hydroxymethylglutaryl-CoA lyase: DPQ26_13975.
Step 4: Acetoacetate <=> (R)-3-Hydroxybutanoate. (R)-3-Hydroxybutanoate + NAD+ <=> Acetoacetate + NADH + H+ (R01361, EC 1.1.1.30). Catalysed by 3-hydroxybutyrate dehydrogenase: DPQ26_23060.
Step 5: From the product of step 3: Acetoacetate => Acetone. Reaction R01366. No gene is listed for this step.

[Further reactions]
  Succinate <=> Fumarate. Quinone + Succinate <=> Hydroquinone + Fumarate (R02164, EC 1.3.5.1). Catalysed by succinate dehydrogenase flavoprotein subunit: DPQ26_25465; succinate dehydrogenase iron-sulfur subunit: DPQ26_25460; succinate dehydrogenase cytochrome b subunit: DPQ26_25470.
  Pyruvate => Acetyl-CoA. Acetyl-CoA + Formate <=> CoA + Pyruvate (R00212, EC 2.3.1.54). Catalysed by formate C-acetyltransferase: pflB (DPQ26_02800).
  Pyruvate => (S)-2-Acetolactate. (S)-2-Acetolactate + CO2 <=> 2 Pyruvate (R00226, EC 2.2.1.6). Catalysed by acetolactate synthase I/II/III large subunit: alsS (DPQ26_04620), DPQ26_07405, DPQ26_09350; acetolactate synthase I/III small subunit: DPQ26_07410, DPQ26_09355.
  (S)-2-Acetolactate => (R)-Acetoin. (S)-2-Acetolactate <=> (R)-Acetoin + CO2 (R02948, EC 4.1.1.5). Catalysed by acetolactate decarboxylase: budA (DPQ26_04625).
  (R)-Acetoin <=> (R,R)-Butane-2,3-diol. (R,R)-Butane-2,3-diol + NAD+ <=> (R)-Acetoin + NADH + H+ (R02946, EC 1.1.1.4). Catalysed by (R,R)-butanediol dehydrogenase / meso-butanediol dehydrogenase / diacetyl reductase: DPQ26_03650.
  Diacetyl => (R)-Acetoin. (R)-Acetoin + NAD+ <=> Diacetyl + NADH + H+ (R02855, EC 1.1.1.303). Catalysed by (R,R)-butanediol dehydrogenase / meso-butanediol dehydrogenase / diacetyl reductase: DPQ26_03650.
  Pyruvate => Acetyl-CoA. 2 Reduced ferredoxin + Acetyl-CoA + CO2 + 2 H+ <=> 2 Oxidized ferredoxin + Pyruvate + CoA (R01196, EC 1.2.7.11). Catalysed by 2-oxoglutarate/2-oxoacid ferredoxin oxidoreductase subunit alpha: DPQ26_21755; 2-oxoglutarate/2-oxoacid ferredoxin oxidoreductase subunit beta: DPQ26_21750.
  Butanal => Butanoyl-CoA. Butanal + CoA + NAD+ <=> Butanoyl-CoA + NADH + H+ (R01172, EC 1.2.1.10). Catalysed by acetaldehyde dehydrogenase / alcohol dehydrogenase: DPQ26_18715, DPQ26_24785.
  Butanoyl-CoA <=> Butanoylphosphate. Butanoyl-CoA + Orthophosphate <=> CoA + Butanoylphosphate (R01174, EC 2.3.1.19). Catalysed by phosphate butyryltransferase: DPQ26_23755.
  Butanoyl-CoA => Crotonoyl-CoA. Butanoyl-CoA + FAD <=> FADH2 + Crotonoyl-CoA (R01175, EC 1.3.8.1). Catalysed by butyryl-CoA dehydrogenase: DPQ26_29685.
  Butanoic acid <=> Butanoylphosphate. ATP + Butanoic acid <=> ADP + Butanoylphosphate (R01688, EC 2.7.2.7). Catalysed by butyrate kinase: DPQ26_23745.
  Crotonoyl-CoA <=> (S)-3-Hydroxybutanoyl-CoA. (S)-3-Hydroxybutanoyl-CoA <=> Crotonoyl-CoA + H2O (R03026, EC 4.2.1.150). Catalysed by short-chain-enoyl-CoA hydratase: DPQ26_13980.
  (S)-3-Hydroxybutanoyl-CoA <=> Acetoacetyl-CoA. (S)-3-Hydroxybutanoyl-CoA + NAD+ <=> Acetoacetyl-CoA + NADH + H+ (R01975, EC 1.1.1.35). Catalysed by 3-hydroxyacyl-CoA dehydrogenase: DPQ26_28015.
  (S)-3-Hydroxybutanoyl-CoA <=> Acetoacetyl-CoA. (S)-3-Hydroxybutanoyl-CoA + NADP+ <=> Acetoacetyl-CoA + NADPH + H+ (R01976, EC 1.1.1.157). Catalysed by 3-hydroxybutyryl-CoA dehydrogenase: DPQ26_29695.
  (R)-3-Hydroxybutanoyl-CoA <=> Acetoacetyl-CoA. (R)-3-Hydroxybutanoyl-CoA + NADP+ <=> Acetoacetyl-CoA + NADPH + H+ (R01977, EC 1.1.1.36). Catalysed by acetoacetyl-CoA reductase: phbB (DPQ26_07035).
  (R)-3-Hydroxybutanoyl-CoA <=> Crotonoyl-CoA. (R)-3-Hydroxybutanoyl-CoA <=> Crotonoyl-CoA + H2O (R03027, EC 4.2.1.55). Catalysed by 3-hydroxybutyryl-CoA dehydratase: DPQ26_07015.
  (R)-3-Hydroxybutanoyl-CoA <=> Poly-beta-hydroxybutyrate. n (R)-3-Hydroxybutanoyl-CoA <=> Poly-beta-hydroxybutyrate + n CoA (R04254, EC 2.3.1.304). Catalysed by poly[(R)-3-hydroxyalkanoate] polymerase subunit PhaC: phaC (DPQ26_07040).
  Succinyl-CoA <=> Succinate. Succinyl-CoA + Acetate <=> Acetyl-CoA + Succinate (R10343, EC 2.8.3.18). Catalysed by succinyl-CoA:acetate CoA-transferase: DPQ26_09415.
  meso-2,3-Butanediol <=> (S)-Acetoin. meso-2,3-Butanediol + NAD+ <=> (S)-Acetoin + NADH + H+ (R10504, EC 1.1.1.-). Catalysed by (R,R)-butanediol dehydrogenase / meso-butanediol dehydrogenase / diacetyl reductase: DPQ26_03650.

[Other genes on the map]
  DPQ26_11395: CoA transferase subunit
  DPQ26_11400: CoA transferase subunit
